Yersinia_pestis_Pestoides_F_SEED_model (yw595/SEED): Heme and Siroheme Biosynthesis
Organism: Yersinia pestis Pestoides F
13 reactions and 11 genes.

- 2 H+ + Siroheme ⇌ Sirohydrochlorin + Fe2+ in the cytosol. S-Adenosyl-L-methionine:uroporphyrin-III C-methyltransferase (EC 4.99.1.4), encoded by (peg.264) or (peg.2958).
- NAD + Precorrin 2 ⇌ NADH + H+ + Sirohydrochlorin in the cytosol. S-Adenosyl-L-methionine:uroporphyrin-III C-methyltransferase (EC 1.3.1.76), encoded by (peg.264) or (peg.2958).
- Protoporphyrin + Fe2+ ⇌ Heme + 2 H+ in the cytosol. Protoporphyrin ferro-lyase (EC 4.99.1.1), encoded by peg.2739.
- NADPH + H+ + L-Glutamyl-tRNA-Glu ⇌ NADP + L-Glutamate1-semialdehyde + tRNA-Glu in the cytosol. L-glutamate-semialdehyde: NADP+ (EC 1.2.1.70), encoded by peg.1210.
- 5-Aminolevulinate ⇌ L-Glutamate1-semialdehyde in the cytosol. (S)-4-Amino-5-oxopentanoate 4,5-aminomutase (EC 5.4.3.8), encoded by peg.2936.
- 2 5-Aminolevulinate → 2 H2O + H+ + Porphobilinogen in the cytosol. 5-Aminolevulinate hydro-lyase(adding 5-aminolevulinate and (EC 4.2.1.24), encoded by peg.3332.
- H2O + 4 Porphobilinogen → 4 NH3 + Hydroxymethylbilane in the cytosol. Porphobilinogen ammonia-lyase (polymerizing) (EC 4.3.1.8), encoded by peg.3405.
- Hydroxymethylbilane ⇌ H2O + UroporphyrinogenIII in the cytosol. Hydroxymethylbilane hydro-lyase(cyclizing) (EC 4.2.1.75), encoded by peg.3406.
- 4 H+ + UroporphyrinogenIII ⇌ 4 CO2 + CoproporphyrinogenIII in the cytosol. Uroporphyrinogen-III carboxy-lyase (EC 4.1.1.37), encoded by peg.3660.
- O2 + 2 H+ + CoproporphyrinogenIII ⇌ 2 H2O + 2 CO2 + ProtoporphyrinogenIX in the cytosol. Coproporphyrinogen:oxygen oxidoreductase(decarboxylating) (EC 1.3.3.3), encoded by peg.2165.
- 2 S-Adenosyl-L-methionine + CoproporphyrinogenIII ⇌ 2 CO2 + 2 L-Methionine + ProtoporphyrinogenIX + 2 5'-Deoxyadenosine in the cytosol. coproporphyrinogen-III:S-adenosyl-L-methionine (EC 1.3.99.22), encoded by peg.3802.
- 2 S-Adenosyl-L-methionine + UroporphyrinogenIII ⇌ 2 S-Adenosyl-homocysteine + 2 H+ + Precorrin 2 in the cytosol. S-Adenosyl-L-methionine:uroporphyrin-III C-methyltransferase (EC 2.1.1.107), encoded by (peg.264) or (peg.2958).
- 4 H+ + UroporphyrinogenI ⇌ 4 CO2 + CoproporphyrinogenI in the cytosol. Uroporphyrinogen I carboxy-lyase (EC 4.1.1.37), encoded by peg.3660.